Glycine, serine, alanine, and threonine metabolism in Enterococcus faecalis ERV81
Subsystem of AGORA2 Enterococcus faecalis ERV81, a genome-scale metabolic model of Enterococcus faecalis ERV81, version 2.01. It holds 13 reactions and 18 genes.

reaction | equation | compartment | EC | gene rule | PMID
ASPKi: aspartate kinase, irreversible | L-aspartate + ATP => 4-Phospho-L-aspartate + ADP | cytosol | - | 1134798.3.793.peg | -
ASAD: aspartate-semialdehyde dehydrogenase | L-Aspartate 4-semialdehyde + Nicotinamide adenine dinucleotide phosphate + hydrogenphosphate <=> 4-Phospho-L-aspartate + proton + Nicotinamide adenine dinucleotide phosphate - reduced | cytosol | 1.2.1.11 | 1134798.3.2125_2.peg | -
CHOLD: choline dehydrogenase | Choline + Nicotinamide adenine dinucleotide => betaine aldehyde + proton + Nicotinamide adenine dinucleotide - reduced | cytosol | 1.1.1.-, 1.1.1.1 | WP_002382342.1 or HMPREF1341_RS17245 or HMPREF1341_RS07400 or HMPREF1341_RS18140 or WP_002359028.1 | -
CYSTS2: L-Serine hydro-lyase (adding homocysteine) | Hydrogen sulfide + L-serine => L-cysteine + Water | cytosol | - | HMPREF1341_RS08770 | -
GCCb: glycine cleavage complex | S-Aminomethyldihydrolipoylprotein + 5,6,7,8-Tetrahydrofolate => Dihydrolipolprotein + 5,10-Methylenetetrahydrofolate + Ammonium | cytosol | 2.1.2.10 | (unknown gene and HMPREF1341_RS09800) or (WP_002369276.1 or HMPREF1341_RS17455) | -
GCCc: glycine-cleavage complex | Dihydrolipolprotein + Nicotinamide adenine dinucleotide => proton + Lipoylprotein + Nicotinamide adenine dinucleotide - reduced | cytosol | 1.8.1.4 | (unknown gene and HMPREF1341_RS09800) or (HMPREF1341_RS09800 and unknown genes | -
GHMT2: glycine hydroxymethyltransferase | L-serine + 5,6,7,8-Tetrahydrofolate => Glycine + Water + 5,10-Methylenetetrahydrofolate | cytosol | - | 1134798.3.1979.peg | -
HSDx: homoserine dehydrogenase (NADH) | L-homoserine + Nicotinamide adenine dinucleotide <=> L-Aspartate 4-semialdehyde + proton + Nicotinamide adenine dinucleotide - reduced | cytosol | 1.1.1.3 | 1134798.3.1060.peg | -
HSDy: homoserine dehydrogenase (NADPH) | L-homoserine + Nicotinamide adenine dinucleotide phosphate <=> L-Aspartate 4-semialdehyde + proton + Nicotinamide adenine dinucleotide phosphate - reduced | cytosol | 1.1.1.3 | 1134798.3.1060.peg | -
HSK: homoserine kinase | ATP + L-homoserine => ADP + proton + O-phosphonato-L-homoserine(2-) | cytosol | 2.7.1.39 | 1134798.3.1058_6.peg | -
THRS: Threonine Synthase | Water + O-phosphonato-L-homoserine(2-) => hydrogenphosphate + L-threonine | cytosol | 4.2.3.1 | 1134798.3.1059.peg | -
PGCDr: 3-Phospho-D-glycerateNAD+ 2-oxidoreductase | 3-Phospho-D-glycerate + Nicotinamide adenine dinucleotide <=> 3-phosphonatooxypyruvate(3-) + proton + Nicotinamide adenine dinucleotide - reduced | cytosol | 1.1.1.95 | 1134798.3.1354.peg or 1134798.3.730.peg | -
SPTc: serine-pyruvate aminotransferase | Pyruvate + L-serine <=> L-alanine + 3-hydroxypyruvate | cytosol | 2.6.1.51 | HMPREF1341_RS10200 and HMPREF1341_RS10200 | -

Genes: 1134798.3.2125_2.peg, 1134798.3.793.peg, WP_002382342.1, HMPREF1341_RS17245, HMPREF1341_RS07400, HMPREF1341_RS18140, WP_002359028.1, HMPREF1341_RS08770, HMPREF1341_RS09800, WP_002369276.1, HMPREF1341_RS17455, 1134798.3.1979.peg, 1134798.3.1060.peg, 1134798.3.1058_6.peg, 1134798.3.1354.peg, 1134798.3.730.peg, HMPREF1341_RS10200, 1134798.3.1059.peg